AGORA 1.03 Mobiluncus curtisii ATCC 43063: Unassigned
Organism: Mobiluncus curtisii ATCC 43063
4 reactions and 4 genes.

1. D-Glyceraldehyde:NAD+ Oxidoreductase Ec:1.2.1.3
   D-Glyceraldehyde + H2O + NAD+ <=> D-glycerate + 2 H+ + NADH  (cytosol)
   Genes: g.2215.peg.483 or g.2215.peg.1302

2. ATP:(R)-Glycerate 3-Phosphotransferase Ec:2.7.1.31
   ATP + D-glycerate => 3-Phospho-D-glycerate + ADP + H+  (cytosol)
   Genes: g.2215.peg.992

3. Isocitrate:NADP+ Oxidoreductase (Decarboxylating) Ec:1.1.1.42
   Isocitrate + NADP+ <=> oxalatosuccinate(3-) + H+ + NADPH  (cytosol)
   Genes: g.2215.peg.867

4. Oxalosuccinate:NADP+ Oxidoreductase (Decarboxylating) Ec:1.1.1.42
   oxalatosuccinate(3-) + H+ => 2-Oxoglutarate + CO2  (cytosol)
   Genes: g.2215.peg.867